A KEGG organism pathway
Organism: Paenibacillus polymyxa SQR-21 (Prokaryotes > Bacteria > Bacilli > Paenibacillus)
The steps and any description are KEGG's general ones. This genome's genes are matched to them by orthology.

Reaction sequence 1:
(1) 5-(2-Hydroxyethyl)-4-methylthiazole => 4-Methyl-5-(2-phosphooxyethyl)thiazole. ATP + 5-(2-Hydroxyethyl)-4-methylthiazole <=> ADP + 4-Methyl-5-(2-phosphooxyethyl)thiazole (R04448, EC 2.7.1.50). Catalysed by hydroxyethylthiazole kinase: thiM (PPSQR21_039740).
(2) New starting compound: 4-Amino-5-hydroxymethyl-2-methylpyrimidine => 4-Amino-2-methyl-5-(phosphooxymethyl)pyrimidine. ATP + 4-Amino-5-hydroxymethyl-2-methylpyrimidine <=> ADP + 4-Amino-2-methyl-5-(phosphooxymethyl)pyrimidine (R03471, EC 2.7.1.49). Catalysed by hydroxymethylpyrimidine/phosphomethylpyrimidine kinase: thiD (PPSQR21_039750).
(3) 4-Amino-2-methyl-5-(phosphooxymethyl)pyrimidine => 4-Amino-5-hydroxymethyl-2-methylpyrimidine diphosphate. ATP + 4-Amino-2-methyl-5-(phosphooxymethyl)pyrimidine <=> ADP + 4-Amino-5-hydroxymethyl-2-methylpyrimidine diphosphate (R04509, EC 2.7.4.7). Catalysed by hydroxymethylpyrimidine/phosphomethylpyrimidine kinase: thiD.
(4) 4-Amino-5-hydroxymethyl-2-methylpyrimidine diphosphate + 4-Methyl-5-(2-phosphooxyethyl)thiazole => Thiamin monophosphate. 4-Amino-5-hydroxymethyl-2-methylpyrimidine diphosphate + 4-Methyl-5-(2-phosphooxyethyl)thiazole <=> Diphosphate + Thiamin monophosphate (R03223, EC 2.5.1.3). Catalysed by thiamine-phosphate pyrophosphorylase: PPSQR21_039760.

Reaction sequence 2 (genes listed for only part of it):
(1) Sulfur-carrier protein => Adenylyl-[sulfur-carrier protein]. Sulfur-carrier protein + ATP <=> Adenylyl-[sulfur-carrier protein] + Diphosphate (R07459, EC 2.7.7.73). Catalysed by sulfur carrier protein ThiS adenylyltransferase: PPSQR21_034980.
(2) Adenylyl-[sulfur-carrier protein] => Thiocarboxy-[sulfur-carrier protein]. [Enzyme]-S-sulfanylcysteine + Adenylyl-[sulfur-carrier protein] + Reduced acceptor <=> AMP + Thiocarboxy-[sulfur-carrier protein] + [Enzyme]-cysteine + Acceptor (R07461, EC 2.8.1.4). Catalysed by tRNA uracil 4-sulfurtransferase: thiI (PPSQR21_033760).
(3) New starting compound: L-Tyrosine => Iminoglycine. L-Tyrosine + S-Adenosyl-L-methionine + Reduced acceptor <=> Iminoglycine + 4-Cresol + 5'-Deoxyadenosine + L-Methionine + Acceptor (R10246, EC 4.1.99.19). Catalysed by 2-iminoacetate synthase: PPSQR21_028390.
(4) 1-Deoxy-D-xylulose 5-phosphate + Iminoglycine + Thiocarboxy-[sulfur-carrier protein] => 2-[(2R,5Z)-2-Carboxy-4-methylthiazol-5(2H)-ylidene]ethyl phosphate. 1-Deoxy-D-xylulose 5-phosphate + Iminoglycine + Thiocarboxy-[sulfur-carrier protein] <=> 2-[(2R,5Z)-2-Carboxy-4-methylthiazol-5(2H)-ylidene]ethyl phosphate + Sulfur-carrier protein + 2 H2O (R10247, EC 2.8.1.10). Catalysed by thiazole synthase: thiG (PPSQR21_027000).
(5) 2-[(2R,5Z)-2-Carboxy-4-methylthiazol-5(2H)-ylidene]ethyl phosphate <=> 2-(2-Carboxy-4-methylthiazol-5-yl)ethyl phosphate (R09977, EC 5.3.99.10). Catalysed by thiazole tautomerase (transcriptional regulator TenI): thiE (PPSQR21_027030).
(6) New starting compound: Aminoimidazole ribotide => 4-Amino-2-methyl-5-(phosphooxymethyl)pyrimidine. Aminoimidazole ribotide + S-Adenosyl-L-methionine <=> 4-Amino-2-methyl-5-(phosphooxymethyl)pyrimidine + 5'-Deoxyadenosine + L-Methionine + Formate + CO (R03472, EC 4.1.99.17). Catalysed by phosphomethylpyrimidine synthase: thiC (PPSQR21_007700).
(7) 4-Amino-2-methyl-5-(phosphooxymethyl)pyrimidine => 4-Amino-5-hydroxymethyl-2-methylpyrimidine diphosphate. Reaction R04509 (thiD), as in step 3 of reaction sequence 1.
(8) 4-Amino-5-hydroxymethyl-2-methylpyrimidine diphosphate + 2-(2-Carboxy-4-methylthiazol-5-yl)ethyl phosphate => Thiamin monophosphate. 4-Amino-5-hydroxymethyl-2-methylpyrimidine diphosphate + 2-(2-Carboxy-4-methylthiazol-5-yl)ethyl phosphate <=> Thiamin monophosphate + Diphosphate + CO2 (R10712, EC 2.5.1.3). Catalysed by thiamine-phosphate pyrophosphorylase: PPSQR21_039760.
(9) Thiamin monophosphate => Thiamin diphosphate. Reaction R00617. No gene is listed for this step.

Further reactions:
* Glycine => Iminoglycine. Glycine + Oxygen <=> Iminoglycine + Hydrogen peroxide (R07463, EC 1.4.3.19). Catalysed by glycine oxidase: PPSQR21_027020.
* Thiamin monophosphate => Thiamine. Thiamin monophosphate + H2O <=> Thiamine + Orthophosphate (R02135, EC 3.1.3.1, 3.1.3.100). Catalysed by alkaline phosphatase: phoA (PPSQR21_013840), PPSQR21_028410; ribosome biogenesis GTPase / thiamine phosphate phosphatase: PPSQR21_020680, PPSQR21_030750.
* Thiamine => Thiamin diphosphate. ATP + Thiamine <=> AMP + Thiamin diphosphate (R00619, EC 2.7.6.2). Catalysed by thiamine pyrophosphokinase: tHI80 (PPSQR21_026960).
* Thiamin diphosphate => Thiamin monophosphate. Thiamin diphosphate + H2O <=> Thiamin monophosphate + Orthophosphate (R00615, EC 3.6.1.-). Catalysed by ribosome biogenesis GTPase / thiamine phosphate phosphatase: PPSQR21_020680, PPSQR21_030750.
* Thiamin diphosphate => Thiamin triphosphate. Thiamin diphosphate + ADP <=> Thiamin triphosphate + AMP (R11319, EC 2.7.4.3). Catalysed by adenylate kinase: PPSQR21_045150.
* Thiamine => 4-Amino-5-hydroxymethyl-2-methylpyrimidine + 5-(2-Hydroxyethyl)-4-methylthiazole. Thiamine + H2O <=> 4-Amino-5-hydroxymethyl-2-methylpyrimidine + 5-(2-Hydroxyethyl)-4-methylthiazole + H+ (R02133, EC 3.5.99.2). Catalysed by thiaminase (transcriptional activator TenA): tenA (PPSQR21_039730).
* 4-Amino-5-aminomethyl-2-methylpyrimidine => 4-Amino-5-hydroxymethyl-2-methylpyrimidine. 4-Amino-5-aminomethyl-2-methylpyrimidine + H2O <=> 4-Amino-5-hydroxymethyl-2-methylpyrimidine + Ammonia (R09993, EC 3.5.99.2). Catalysed by thiaminase (transcriptional activator TenA): tenA.
* D-Glyceraldehyde 3-phosphate + Pyruvate => 1-Deoxy-D-xylulose 5-phosphate. Pyruvate + D-Glyceraldehyde 3-phosphate <=> 1-Deoxy-D-xylulose 5-phosphate + CO2 (R05636, EC 2.2.1.7). Catalysed by 1-deoxy-D-xylulose-5-phosphate synthase: dxs (PPSQR21_029940).
* [Enzyme]-cysteine + L-Cysteine => [Enzyme]-S-sulfanylcysteine. [Enzyme]-cysteine + L-Cysteine <=> [Enzyme]-S-sulfanylcysteine + L-Alanine (R07460, EC 2.8.1.7). Catalysed by cysteine desulfurase: nifS (PPSQR21_022750), PPSQR21_033770, PPSQR21_038160.

Name of this pathway: Thiamine metabolism - Paenibacillus polymyxa SQR-21
KEGG pathway ppq00730
Class: Metabolism > Metabolism of cofactors and vitamins

Modules complete in this genome:
* Thiamine salvage pathway, HMP/HET => TMP (M00899)
